Klebsiella_1 (cgj-tang/MAMBO_MCMC_run): genome-scale metabolic model of an organism or community that the file does not name
File Klebsiella_1.xml in the GitHub repository cgj-tang/MAMBO_MCMC_run.

The model has 1657 reactions, 1354 metabolites and 1426 genes. Metabolites by compartment: cytosol_0 1183, extracellular_0 171.
The model file names no subsystems; reactions are grouped by the subsystem or pathway that their identifiers have in BiGG, VMH, KEGG or MetaCyc, so a group may be only a fragment of its pathway.

Subsystems (reactions, genes):
- Reactions with no subsystem: 416, 312
- Transport: 211, 379
- Exchange and demand reactions: 175, 0
- Purine metabolism: 71, 58
- Pyrimidine metabolism: 64, 48
- Porphyrin and chlorophyll metabolism: 46, 33
- Arginine and proline metabolism: 33, 41
- Fatty acid biosynthesis: 32, 15
- Glycine, serine and threonine metabolism: 29, 41
- Cysteine and methionine metabolism: 24, 28
- Glycolysis / Gluconeogenesis: 22, 50
- Pentose phosphate pathway: 20, 36
- Alanine, aspartate and glutamate metabolism: 19, 36
- Pentose and glucuronate interconversions: 18, 22
- Lipopolysaccharide biosynthesis: 18, 19
- Phenylalanine, tyrosine and tryptophan biosynthesis: 18, 26
- Fatty acid elongation: 18, 10
- Folate biosynthesis: 16, 12
- Histidine metabolism: 15, 15
- Glyoxylate and dicarboxylate metabolism: 15, 25
- Ubiquinone and other terpenoid-quinone biosynthesis: 15, 19
- Phenylalanine metabolism: 15, 16
- Nicotinate and nicotinamide metabolism: 15, 16
- Pyruvate metabolism: 15, 34
- Galactose metabolism: 14, 16
- Amino sugar and nucleotide sugar metabolism: 13, 11
- Terpenoid backbone biosynthesis: 13, 9
- Starch and sucrose metabolism: 13, 19
- Vitamin B6 metabolism: 12, 12
- Fructose and mannose metabolism: 12, 14
- Pantothenate and CoA biosynthesis: 12, 12
- Citrate cycle (TCA cycle): 11, 15
- Propanoate metabolism: 10, 17
- Valine, leucine and isoleucine biosynthesis: 10, 9
- Benzoate degradation: 9, 14
- Lysine biosynthesis: 9, 9
- Tyrosine metabolism: 9, 8
- Riboflavin metabolism: 8, 6
- Glutathione metabolism: 8, 14
- Streptomycin biosynthesis: 7, 11
- Thiamine metabolism: 7, 6
- Valine, leucine and isoleucine degradation: 7, 9
- One carbon pool by folate: 7, 5
- Glycerophospholipid metabolism: 6, 11
- Peptidoglycan biosynthesis: 6, 4
- Nitrogen metabolism: 6, 10
- Ascorbate and aldarate metabolism: 6, 5
- Glycerolipid metabolism: 5, 14
- Inositol phosphate metabolism: 5, 9
- Fatty Acid Degradation: 4, 10
- Butanoate metabolism: 4, 4
- Sulfur metabolism: 4, 7
- Taurine and hypotaurine metabolism: 3, 4
- Lysine degradation: 3, 4
- Naphthalene degradation: 3, 1
- D-Glutamine and D-glutamate metabolism: 3, 3
- Methane metabolism: 3, 8
- superpathway of chorismate metabolism: 3, 2
- beta-Alanine metabolism: 3, 3
- Biotin metabolism: 3, 4
- Synthesis and degradation of ketone bodies: 2, 4
- catechol degradation to beta-ketoadipate: 2, 3
- Biosynthesis of siderophore group nonribosomal peptides: 2, 6
- D-Alanine metabolism: 2, 4
- Carbon fixation in photosynthetic organisms: 2, 10
- long-chain fatty acid activation: 2, 1
- Butirosin and neomycin biosynthesis: 2, 2
- aerobic respiration I (cytochrome c): 2, 10
- glycerol-3-phosphate to cytochrome bo oxidase electron transfer: 2, 3
- Lipid A-core biosynthesis (E. coli K-12): 2, 2
- Lipoic acid metabolism: 1, 3
- Polycyclic aromatic hydrocarbon degradation: 1, 1
- spermine and spermidine degradation I: 1, 1
- arsenic detoxification (mammals): 1, 1
- pentose phosphate pathway (oxidative branch) I: 1, 1
- S-adenosyl-L-methionine cycle I: 1, 1
- superoxide radicals degradation: 1, 3
- trehalose biosynthesis I: 1, 1
- Xylene degradation: 1, 1
- Aminobenzoate degradation: 1, 1
- Selenocompound metabolism: 1, 1
- TCA cycle VII (acetate-producers): 1, 2
- Dioxin degradation: 1, 1
- glycerol degradation I: 1, 1
- ophiobolin F biosynthesis: 1, 1
- superpathway of (Kdo)2-lipid A biosynthesis: 1, 1
- superpathway of phospholipid biosynthesis I (bacteria): 1, 3
- glycerol degradation V: 1, 3
- ATP biosynthesis: 1, 6
- sedoheptulose bisphosphate bypass: 1, 2
- superpathway of methylglyoxal degradation: 1, 2
- Cyanoamino acid metabolism: 1, 2
- pyruvate to cytochrome bo oxidase electron transfer: 1, 1
- superpathway of purine nucleotides de novo biosynthesis II: 1, 1
- superpathway of histidine, purine, and pyrimidine biosynthesis: 1, 1
- L-idonate degradation: 1, 1
- glucose and glucose-1-phosphate degradation: 1, 1
- Polyketide sugar unit biosynthesis: 1, 1
- enterobacterial common antigen biosynthesis: 1, 1
- rubber biosynthesis: 1, 1
- Carbon fixation pathways in prokaryotes: 1, 9
- (aminomethyl)phosphonate degradation: 1, 2
- acetoin degradation: 1, 3
- aminopropanol phosphate biosynthesis II: 1, 0
- Tropane, piperidine and pyridine alkaloid biosynthesis: 1, 0
- L-leucine degradation I: 1, 0

Biomass reaction GramNegativeBiomass auto biomass: 35.5403 H2O + 40.1102 ATP + 0.00309647 NAD + 0.00309647 NADP + 0.00309647 CoA + 0.00309647 FAD + 0.00309647 Pyridoxal phosphate + 0.00309647 S-Adenosyl-L-methionine + 0.219088 L-Glutamate + 0.00309647 Heme + 0.00309647 Mn2+ + 0.50987 Glycine + 0.00309647 Zn2+ + 0.427934 L-Alanine + 0.135407 GTP + 0.285438 L-Lysine + 0.200831 L-Aspartate + 0.00309647 GSH + 0.00309647 Sulfate + 0.246697 L-Arginine + 0.0841036 CTP + 0.219088 L-Glutamine + 0.179456 L-Serine + 0.00309647 TPP + 0.00309647 Cu2+ + 0.127801 L-Methionine + 0.0908319 UTP + 0.00309647 Ca2+ + 0.0472019 L-Tryptophan + 0.154519 L-Phenylalanine + 0.120677 L-Tyrosine + 0.0761465 L-Cysteine + 0.00309647 Tetrahydrofolate + 0.00309647 Cl- + 0.375389 L-Leucine + 0.0135915 dATP + 0.00309647 Putrescine + 0.0792636 L-Histidine + 0.184355 L-Proline + 0.200831 L-Asparagine + 0.00309647 Co2+ + 0.352233 L-Valine + 0.211073 L-Threonine + 0.00309647 Calomide + 0.00309647 10-Formyltetrahydrofolate + 0.00309647 K+ + 0.00309647 Riboflavin + 0.0184473 dGTP + 0.00309647 Mg + 0.00309647 Spermidine + 0.241799 L-Isoleucine + 0.00309647 5-Methyltetrahydrofolate + 0.0184473 dCTP + 0.0135915 TTP + 0.00309647 Siroheme + 0.0250106 Bactoprenyl diphosphate + 0.00309647 Fe2+ + 0.00309647 fe3 + 0.00309647 ACP + 0.00309647 2-Demethylmenaquinone 8 + 0.0250106 core oligosaccharide lipid A + 0.00309647 Menaquinone 8 + 0.010648 phosphatidylethanolamine dioctadecanoyl + 0.010648 Phosphatidylglycerol dioctadecanoyl + 0.00309647 Ubiquinone-8 + 0.0250106 Peptidoglycan polymer (n subunits) + 0.010648 Diisoheptadecanoylphosphatidylethanolamine + 0.010648 Dianteisoheptadecanoylphosphatidylethanolamine + 0.010648 Diisoheptadecanoylphosphatidylglycerol + 0.010648 Dianteisoheptadecanoylphosphatidylglycerol + 0.010648 Stearoylcardiolipin (B. subtilis) + 0.010648 Isoheptadecanoylcardiolipin (B. subtilis) + 0.010648 Anteisoheptadecanoylcardiolipin (B. subtilis) + Protein biosynthesis + DNA replication + RNA transcription => 40 ADP + 39.9969 Phosphate + 0.484596 PPi + 40 H+ + 0.00309647 Dimethylbenzimidazole + 0.00309647 Cobinamide + Biomass + 0.00309647 apo-ACP + 0.0250106 Peptidoglycan polymer (n-1 subunits)